Pathway: Phenylalanine, tyrosine and tryptophan biosynthesis - Azotobacter vinelandii CA
KEGG pathway avl00400
Organism: Azotobacter vinelandii CA (Prokaryotes > Bacteria > other Gammaproteobacteria > Azotobacter)
The steps and any description are KEGG's general ones. This genome's genes are matched to them by orthology.
Class: Metabolism > Amino acid metabolism

[Tryptophan biosynthesis, chorismate => tryptophan (module M00023, complete in this genome)]
1. Chorismate => Anthranilate. Chorismate + Ammonia <=> Anthranilate + Pyruvate + H2O (R00985, EC 4.1.3.27). Catalysed by anthranilate synthase component I: trpE (AvCA_46640); anthranilate synthase component II: trpGD (AvCA_46130). Alternatively: Chorismate + L-Glutamine <=> Anthranilate + Pyruvate + L-Glutamate (R00986, EC 4.1.3.27). Catalysed by anthranilate synthase component I: trpE; anthranilate synthase component II: trpGD.
2. Anthranilate <=> N-(5-Phospho-D-ribosyl)anthranilate. N-(5-Phospho-D-ribosyl)anthranilate + Diphosphate <=> Anthranilate + 5-Phospho-alpha-D-ribose 1-diphosphate (R01073, EC 2.4.2.18). Catalysed by anthranilate phosphoribosyltransferase: trpD (AvCA_46120).
3. N-(5-Phospho-D-ribosyl)anthranilate <=> 1-(2-Carboxyphenylamino)-1-deoxy-D-ribulose 5-phosphate (R03509, EC 5.3.1.24). Catalysed by phosphoribosylanthranilate isomerase: trpF (AvCA_34210).
4. 1-(2-Carboxyphenylamino)-1-deoxy-D-ribulose 5-phosphate <=> Indoleglycerol phosphate. 1-(2-Carboxyphenylamino)-1-deoxy-D-ribulose 5-phosphate <=> Indoleglycerol phosphate + CO2 + H2O (R03508, EC 4.1.1.48). Catalysed by indole-3-glycerol phosphate synthase: trpC (AvCA_46110).
5. Indoleglycerol phosphate <=> L-Tryptophan. L-Serine + Indoleglycerol phosphate <=> L-Tryptophan + D-Glyceraldehyde 3-phosphate + H2O (R02722, EC 4.2.1.20). Catalysed by tryptophan synthase alpha chain: trpA (AvCA_02130); tryptophan synthase beta chain: trpB (AvCA_02120).

[Phenylalanine biosynthesis, chorismate => phenylpyruvate => phenylalanine (module M00024, complete in this genome)]
1. Chorismate <=> Prephenate (R01715, EC 5.4.99.5). Catalysed by chorismate mutase / prephenate dehydratase: pheA (AvCA_15830).
2. Prephenate => Phenylpyruvate. Prephenate <=> Phenylpyruvate + H2O + CO2 (R01373, EC 4.2.1.51). Catalysed by chorismate mutase / prephenate dehydratase: pheA.
3. Phenylpyruvate <=> L-Phenylalanine. L-Phenylalanine + 2-Oxoglutarate <=> Phenylpyruvate + L-Glutamate (R00694, EC 2.6.1.1, 2.6.1.57, 2.6.1.9). Catalysed by aspartate aminotransferase: AvCA_21440; histidinol-phosphate aminotransferase: hisC (AvCA_12940), hisC2 (AvCA_15840); aromatic-amino-acid transaminase: tyrB (AvCA_20090).

[Tyrosine biosynthesis, chorismate => arogenate => tyrosine (module M00040, complete in this genome)]
1. Chorismate <=> Prephenate. Reaction R01715 (pheA), as in step 1 of module M00024.
2. Prephenate => L-Arogenate. Oxaloacetate + L-Arogenate <=> L-Aspartate + Prephenate (R01731, EC 2.6.1.57). Catalysed by aromatic-amino-acid transaminase: tyrB.
3. L-Arogenate => L-Tyrosine. L-Arogenate + NAD+ <=> L-Tyrosine + CO2 + NADH + H+ (R00732, EC 1.3.1.43). Catalysed by cyclohexadieny/prephenate dehydrogenase / 3-phosphoshikimate 1-carboxyvinyltransferase: aroA (AvCA_15850).

[Shikimate pathway, phosphoenolpyruvate + erythrose-4P => chorismate (module M00022, partly present)]
1. Phosphoenolpyruvate + D-Erythrose 4-phosphate => 2-Dehydro-3-deoxy-D-arabino-heptonate 7-phosphate. Phosphoenolpyruvate + D-Erythrose 4-phosphate + H2O <=> 2-Dehydro-3-deoxy-D-arabino-heptonate 7-phosphate + Orthophosphate (R01826, EC 2.5.1.54). Catalysed by 3-deoxy-7-phosphoheptulonate synthase: aroG (AvCA_23130), aroF (AvCA_33210).
2. 2-Dehydro-3-deoxy-D-arabino-heptonate 7-phosphate => 3-Dehydroquinate. 2-Dehydro-3-deoxy-D-arabino-heptonate 7-phosphate <=> 3-Dehydroquinate + Orthophosphate (R03083, EC 4.2.3.4). Catalysed by 3-dehydroquinate synthase: aroB (AvCA_45240).
3. 3-Dehydroquinate <=> 3-Dehydroshikimate. 3-Dehydroquinate <=> 3-Dehydroshikimate + H2O (R03084, EC 4.2.1.10). Catalysed by 3-dehydroquinate dehydratase II: aroQ (AvCA_06970), aroQ2 (AvCA_38070).
4. 3-Dehydroshikimate <=> Shikimate. Shikimate + NADP+ <=> 3-Dehydroshikimate + NADPH + H+ (R02413, EC 1.1.1.25). Catalysed by shikimate dehydrogenase: aroE (AvCA_00230), AvCA_46700.
5. Shikimate => Shikimate 3-phosphate. ATP + Shikimate <=> ADP + Shikimate 3-phosphate (R02412, EC 2.7.1.71). Catalysed by shikimate kinase: aroK (AvCA_45250).
6. Shikimate 3-phosphate <=> 5-O-(1-Carboxyvinyl)-3-phosphoshikimate. Phosphoenolpyruvate + Shikimate 3-phosphate <=> Orthophosphate + 5-O-(1-Carboxyvinyl)-3-phosphoshikimate (R03460, EC 2.5.1.19). Catalysed by cyclohexadieny/prephenate dehydrogenase / 3-phosphoshikimate 1-carboxyvinyltransferase: aroA.
7. 5-O-(1-Carboxyvinyl)-3-phosphoshikimate => Chorismate. Reaction R01714. No gene is listed for this step.

[Tyrosine biosynthesis, chorismate => HPP => tyrosine (module M00025, partly present)]
1. Chorismate <=> Prephenate. Reaction R01715 (pheA), as in step 1 of module M00024.
2. Prephenate <=> 3-(4-Hydroxyphenyl)pyruvate. Prephenate + NAD+ <=> 3-(4-Hydroxyphenyl)pyruvate + CO2 + NADH + H+ (R01728, EC 1.3.1.12). Catalysed by cyclohexadieny/prephenate dehydrogenase / 3-phosphoshikimate 1-carboxyvinyltransferase: aroA.
3. 3-(4-Hydroxyphenyl)pyruvate <=> L-Tyrosine. L-Tyrosine + 2-Oxoglutarate <=> 3-(4-Hydroxyphenyl)pyruvate + L-Glutamate (R00734, EC 2.6.1.1, 2.6.1.57, 2.6.1.9). Catalysed by aspartate aminotransferase: AvCA_21440; histidinol-phosphate aminotransferase: hisC, hisC2; aromatic-amino-acid transaminase: tyrB.

[Further reactions]
- L-Arogenate => L-Phenylalanine. L-Arogenate <=> L-Phenylalanine + H2O + CO2 (R00691, EC 4.2.1.51). Catalysed by chorismate mutase / prephenate dehydratase: pheA.
- 3-Dehydroshikimate => 3,4-Dihydroxybenzoate. 3-Dehydroshikimate <=> 3,4-Dihydroxybenzoate + H2O (R01627, EC 4.2.1.118). Catalysed by 3-dehydroshikimate dehydratase: hppD2 (AvCA_38100).
- Shikimate <=> 3-Dehydroshikimate. Shikimate + NAD+ <=> 3-Dehydroshikimate + NADH + H+ (R06847, EC 1.1.1.24). Catalysed by quinate/shikimate dehydrogenase (NAD+): AvCA_38080.
- Indoleglycerol phosphate <=> Indole. Indoleglycerol phosphate <=> Indole + D-Glyceraldehyde 3-phosphate (R02340, EC 4.2.1.20). Catalysed by tryptophan synthase alpha chain: trpA; tryptophan synthase beta chain: trpB.
- Indole => L-Tryptophan. L-Serine + Indole <=> L-Tryptophan + H2O (R00674, EC 4.2.1.20). Catalysed by tryptophan synthase alpha chain: trpA; tryptophan synthase beta chain: trpB.
- L-Phenylalanine => L-Tyrosine. Tetrahydrobiopterin + L-Phenylalanine + Oxygen <=> Dihydrobiopterin + L-Tyrosine + H2O (R01795, EC 1.14.16.1). Catalysed by phenylalanine-4-hydroxylase: phhA (AvCA_34650).
- Quinate <=> 3-Dehydroquinate. Quinate + NAD+ <=> 3-Dehydroquinate + NADH + H+ (R01872, EC 1.1.1.24). Catalysed by quinate/shikimate dehydrogenase (NAD+): AvCA_38080.

[Modules complete in this genome]
- Tryptophan biosynthesis, chorismate => tryptophan (M00023)
- Phenylalanine biosynthesis, chorismate => phenylpyruvate => phenylalanine (M00024)
- Tyrosine biosynthesis, chorismate => arogenate => tyrosine (M00040)
